Xenobiotics metabolism in Campylobacter coli 90 3
Subsystem of AGORA2 Campylobacter coli 90 3, a genome-scale metabolic model of Campylobacter coli 90 3, version 2.01. It holds 25 reactions and 17 genes.

1. alcophosphamide:NAD+ oxidoreductase
   Aldophosphamide + H+ + NADH <=> Alcophosphamide + NAD+  (cytosol)
   Genes: WP_002784943.1 or CCO10_RS03590

2. 2-carboxybenzaldehyde dehydrogenase
   H2O + NAD+ + o-Formylbenzoic acid <=> 2 H+ + NADH + Phthalate  (cytosol)
   Genes: WP_002783302.1 or CCO10_RS07270

3. cyclohexane-1,2-dione acylhydrolase (decyclizing)
   6-Oxohexanoate + H+ <=> Cyclohexan-1,2-dione + H2O  (cytosol)
   Genes: WP_002783491.1

4. cis-3-Chloro-2-propene-1-ol:NAD+ oxidoreductase
   cis-3-Chloro-2-propene-1-ol + NAD+ <=> cis-3-Chloroallyl aldehyde + H+ + NADH  (cytosol)
   Genes: CCO10_RS03590 or WP_002784943.1

5. 5,6-dihydro-5-fluorouracil amidohydrolase
   5,6-Dihydro-5-fluorouracil + H2O <=> alpha-Fluoro-beta-ureidopropionic acid + H+  (cytosol)
   Genes: CCO10_RS07535

6. 5-deoxy-5-fluorocytidine aminohydrolase
   5-Deoxy-5-fluorocytidine + H2O + H+ <=> 5-Deoxy-5-fluorouridine + Ammonium  (cytosol)
   Genes: CCO10_RS04985

7. formaldehyde:NAD+ oxidoreductase (mycothiol-formylating)
   formaldehyde + Mycothiol + NAD+ <=> H+ + NADH + S-Formylmycothiol  (cytosol)
   Genes: CCO10_RS07270 or WP_002783302.1

8. ATP:5-fluorodeoxyuridine 5-phosphotransferase
   5-Fluorodeoxyuridine + ATP <=> 5-Fluorodeoxyuridine monophosphate + ADP  (cytosol)
   Genes: WP_002784235.1

9. 5-fluorouridine monophosphate:diphosphate phospho-alpha-D-ribosyl-transferase
   5-Fluorouracil + H+ + 5-Phospho-alpha-D-ribose 1-diphosphate <=> 5-Fluorouridine monophosphate + Diphosphate  (cytosol)
   Genes: WP_002784614.1 or CCO10_RS01735

10. ATP:guanidinoethyyl-methyl-phosphate phosphotransferase
   ATP + Guanidinoethyl methyl phosphate <=> ADP + H+ + N-Phosphoguanidinoethyl methyl phosphate  (cytosol)
   Genes: CCO10_RS04405

11. Trichloroethanol:NAD+ Oxidoreductase, EC 1.1.1.1
   Chloral Hydrate + H+ + NADH => Trichloroethanol + H2O + NAD+  (cytosol)
   Genes: WP_002784943.1 or CCO10_RS03590

12. 4-Hydroxymethylsalicylaldehyde: NAD+ Oxidoreductase
   2-Hydroxy-4-hydroxymethyl-benzaldehyde + H2O + NAD+ <=> 4-Hydroxymethylsalicylate + 2 H+ + NADH  (cytosol)
   Genes: WP_002783302.1 or CCO10_RS07270

13. 1-Hydroxy-2-naphthaldehyde: NAD+ Oxidoreductase
   1-Hydroxy-2-naphthaldehyde + H2O + NAD+ <=> 1-Hydroxy-2-naphthoate + 2 H+ + NADH  (cytosol)
   Genes: WP_002783302.1 or CCO10_RS07270

14. 4-hydroxy-5-phenyltetrahydro-1,3-oxazin-2-one:NAD+ oxidoreductase
   4-Hydroxy-5-phenyltetrahydro-1,3-oxazin-2-one + NAD+ <=> 5-Phenyl-1,3-oxazinane-2,4-dione + H+ + NADH  (cytosol)
   Genes: WP_002784943.1 or CCO10_RS03590

15. ATP:5-methyldeoxycytidine-5-phosphate phosphotransferase
   ATP + Deoxy-5-methylcytidylate <=> 5-Methyldeoxycytidine diphosphate + ADP  (cytosol)
   Genes: pyrH [WP_002776232.1]

16. 3-Methylsalicylaldehyde: NAD+ Oxidoreductase
   H2O + 2-Hydroxy-3-methylbenzaldehyde + NAD+ <=> 3-Methylsalicylate + 2 H+ + NADH  (cytosol)
   Genes: WP_002783302.1 or CCO10_RS07270

17. 1-Naphthaldehyde: NAD+ Oxidoreductase
   1-Naphthaldehyde + H2O + NAD+ <=> alpha-Naphthoic acid + 2 H+ + NADH  (cytosol)
   Genes: WP_002783302.1 or CCO10_RS07270

18. 2-Naphthaldehyde: NAD+ Oxidoreductase
   2-Naphthaldehyde + H2O + NAD+ <=> beta-Naphthoic acid + 2 H+ + NADH  (cytosol)
   Genes: WP_002783302.1 or CCO10_RS07270

19. Penicillin hydrolase
   H2O + Penicillin <=> H+ + Penicilloic acid  (cytosol)
   Genes: CCO10_RS07535

20. Pentanamide amidohydrolase
   H2O + Pentanamide <=> Valeric Acid + Ammonium  (cytosol)
   Genes: WP_002784151.1 or WP_002784153.1

21. Penicillin G Hydrolase
   H2O + Penicillin G => Benzylpenicilloic acid + H+  (cytosol)
   Genes: CCO10_RS07535

22. 2-phenyl-1,3-propanediol monocarbamate:NAD+ oxidoreductase
   2-Phenyl-1,3-propanediol monocarbamate + NAD+ <=> 3-Carbamoyl-2-phenylpropionaldehyde + H+ + NADH  (cytosol)
   Genes: CCO10_RS03590 or WP_002784943.1

23. trans-3-Chloro-2-propene-1-ol:NAD+ oxidoreductase
   NAD+ + trans-3-Chloro-2-propene-1-ol <=> H+ + NADH + trans-3-Chloroallyl aldehyde  (cytosol)
   Genes: WP_002784943.1 or CCO10_RS03590

24. 6-thioinosine 5-monophosphate:NAD+ oxidoreductase
   6-Thioinosine 5-monophosphate + H2O + NAD+ <=> 6-Thioxanthine 5-monophosphate + H+ + NADH  (cytosol)
   Genes: WP_002780278.1

25. ATP:viomycin O-phosphotransferase
   ATP + Viomycin <=> ADP + H+ + O-Phosphoviomycin  (cytosol)
   Genes: FOC43_RS06245 [WP_002778018.1] or CCO10_RS01850

Genes: WP_002784943.1, CCO10_RS03590, WP_002783302.1, CCO10_RS07270, WP_002783491.1, CCO10_RS07535, CCO10_RS04985, WP_002784235.1, WP_002784614.1, CCO10_RS01735, CCO10_RS04405, pyrH, WP_002784151.1, WP_002784153.1, WP_002780278.1, FOC43_RS06245, CCO10_RS01850